De Novo Triacylglycerol Biosynthesis TG(14:0/14:0/18:0) (SMP0072657, PW073673)

Organism: Bos taurus
Category: Metabolic

Reactions
1. NADH + Dihydroxyacetone phosphate + Hydrogen Ion => NAD + Glycerol 3-phosphate; enzyme: Glycerol-3-phosphate dehydrogenase [NAD(+)], cytoplasmic (GPD1)
2. Tetradecanoyl-CoA + Glycerol 3-phosphate => Coenzyme A + LPA(14:0/0:0); enzyme: Dihydroxyacetone phosphate acyltransferase (GNPAT)
3. Transport: LPA(14:0/0:0) [Mitochondrial Outer Membrane] => LPA(14:0/0:0) [Endoplasmic Reticulum Membrane]
4. LPA(14:0/0:0) + Tetradecanoyl-CoA => Coenzyme A + PA(14:0/14:0); enzyme: 1-acyl-sn-glycerol-3-phosphate acyltransferase alpha (AGPAT1)
5. PA(14:0/14:0) + Water => DG(14:0/14:0/0:0) + Phosphate; enzyme: Lipin 1 (LPIN1)
6. DG(14:0/14:0/0:0) + Stearoyl-CoA => Coenzyme A + TG(14:0/14:0/18:0); enzyme: Diacylglycerol O-acyltransferase 1 (DGAT1)

Linked pathways
Glycolysis via Dihydroxyacetone phosphate

Proteins
Glycerol-3-phosphate dehydrogenase [NAD(+)], cytoplasmic (GPD1, Q5EA88); Dihydroxyacetone phosphate acyltransferase (GNPAT, A4IF87); Lipin 1 (LPIN1, E1BPE8); Diacylglycerol O-acyltransferase 1 (DGAT1, Q8MK44); 1-acyl-sn-glycerol-3-phosphate acyltransferase alpha (AGPAT1, Q95JH2)

Metabolites
Coenzyme A; DG(14:0/14:0/0:0); Dihydroxyacetone phosphate; Glycerol 3-phosphate; Hydrogen Ion; LPA(14:0/0:0); NAD; NADH; PA(14:0/14:0); Phosphate; Stearoyl-CoA; TG(14:0/14:0/18:0); Tetradecanoyl-CoA; Water

Description
A triglyceride (TG, triacylglycerol, TAG, or triacylglyceride) is an ester derived from glycerol and three fatty acids. Triglycerides are the main constituents of body fat in humans and other animals, as well as vegetable fat. They are also present in the blood to enable the bidirectional transference of adipose fat and blood glucose from the liver, and are a major component of human skin oils (Wikipedia). De novo biosynthesis of triglycerides is also known as the phosphatidic acid pathway, and it is mainly associated with the liver and adipose tissue. All membrane-localized enzymes are coloured dark green in the image. First, dihydroxyacetone phosphate (or glycerone phosphate) from glycolysis is used by the cytosolic enzyme glycerol-3-phosphate dehydrogenase [NAD(+)] to synthesize sn-glycerol 3-phosphate. Second, the mitochondrial outer membrane enzyme glycerol-3-phosphate acyltransferase esterifies an acyl-group to the sn-1 position of sn-glycerol 3-phosphate to form 1-acyl-sn-glycerol 3-phosphate (lysophosphatidic acid or LPA). The next three steps are localized to the endoplasmic reticulum membrane. The enzyme 1-acyl-sn-glycerol-3-phosphate acyltransferase converts LPA into phosphatidic acid (1,2-diacyl-sn-glycerol 3-phosphate) by esterifying an acyl-group to the sn-2 position of the glycerol backbone. Next, magnesium-dependent phosphatidate phosphatase catalyzes the conversion of phosphatidic acid into diacylglycerol. Last, the enzyme diacylglycerol O-acyltransferase synthesizes triacylglycerol from diacylglycerol and a fatty acyl-CoA.